A KEGG organism pathway
Organism: Mus musculus (house mouse) (Eukaryotes > Animals > Mammals > Rodents) (part 14 of 15)

Further reactions:
  Protein lysine <=> Protein N6-methyl-L-lysine. Protein lysine + S-Adenosyl-L-methionine <=> Protein N6-methyl-L-lysine + S-Adenosyl-L-homocysteine (R03875, EC 2.1.1.354, 2.1.1.355, 2.1.1.356, 2.1.1.357, 2.1.1.359, 2.1.1.360, 2.1.1.361, 2.1.1.364, 2.1.1.367, 2.1.1.370, 2.1.1.371, 2.1.1.60). Catalysed by [histone H3]-lysine9 N-methyltransferase (ecotropic virus integration site 1 protein): Mecom (14013); [histone H3]-lysine4 N-trimethyltransferase ASH1L: Ash1l (192195); [histone H3]-lysine4 N-trimethyltransferase MLL1: Kmt2a (214162); [histone H3]-lysine4 N-trimethyltransferase MLL2: Kmt2d (381022); [histone H3]-lysine4 N-trimethyltransferase MLL3: Kmt2c (231051); [histone H3]-lysine4 N-trimethyltransferase MLL5: Kmt2e (69188); [histone H3]-lysine9 N-trimethyltransferase SUV39H: Suv39h1 (20937), Suv39h2 (64707); [histone H3]-lysine9 N-trimethyltransferase EHMT: Ehmt2 (110147), Ehmt1 (77683); [histone H3]-lysine4 N-trimethyltransferase SETD1: Setd1b (208043), Setd1a (233904); [histone H3]-lysine36 N-trimethyltransferase: Setd2 (235626); [histone H3]-lysine36 N-dimethyltransferase NSD2: Nsd2 (107823); [histone H3]-lysine4 N-dimethyltransferase / [histone H3]-lysine27 N-dimethyltransferase: Nsd3 (234135); [histone H3]-lysine4/36 N-trimethyltransferase SMYD: Smyd1 (12180), Smyd2 (226830), Smyd3 (69726); [histone H3]-lysine79 N-trimethyltransferase: Dot1l (208266); [histone H4]-lysine20 N-methyltransferase SETD8: Kmt5a (67956); [histone H3]-lysine27 N-trimethyltransferase EZH2: Ezh2 (14056); [histone H3]-lysine4 N-methyltransferase: Setd7 (73251); [histone H3]-lysine9 N-trimethyltransferase PRDM2: Prdm2 (110593); [histone H3]-lysine36 N-dimethyltransferase SETMAR: Setmar (74729); [histone H3]-lysine4 N-trimethyltransferase MLL4: Kmt2b (75410); [histone H3]-lysine36 N-dimethyltransferase NSD1: Nsd1 (18193); [histone H3]-lysine27 N-trimethyltransferase EZH1: Ezh1 (14055); [histone H3]-lysine9 N-trimethyltransferase SETDB2: Gm45935 (107303348), Setdb2 (239122); calmodulin-lysine N-methyltransferase: Camkmt (73582); [histone H4]-lysine20 N-methyltransferase PRDM6: Prdm6 (225518); [histone H3]-lysine4 N-trimethyltransferase PRDM7/9: Prdm9 (213389); [histone H3]-lysine9 N-methyltransferase: Prdm16 (70673).
  Protein N6-methyl-L-lysine <=> Protein N6,N6-dimethyl-L-lysine. S-Adenosyl-L-methionine + Protein N6-methyl-L-lysine <=> S-Adenosyl-L-homocysteine + Protein N6,N6-dimethyl-L-lysine (R04866, EC 2.1.1.354, 2.1.1.355, 2.1.1.356, 2.1.1.357, 2.1.1.359, 2.1.1.360, 2.1.1.362, 2.1.1.370, 2.1.1.371, 2.1.1.60). Catalysed by [histone H3]-lysine4 N-trimethyltransferase ASH1L: Ash1l; [histone H3]-lysine4 N-trimethyltransferase MLL1: Kmt2a; [histone H3]-lysine4 N-trimethyltransferase MLL2: Kmt2d; [histone H3]-lysine4 N-trimethyltransferase MLL3: Kmt2c; [histone H3]-lysine4 N-trimethyltransferase MLL5: Kmt2e; [histone H3]-lysine9 N-trimethyltransferase SUV39H: Suv39h1, Suv39h2; [histone H3]-lysine9 N-trimethyltransferase EHMT: Ehmt2, Ehmt1; [histone H3]-lysine4 N-trimethyltransferase SETD1: Setd1b, Setd1a; [histone H3]-lysine36 N-trimethyltransferase: Setd2; [histone H3]-lysine36 N-dimethyltransferase NSD2: Nsd2; [histone H3]-lysine4 N-dimethyltransferase / [histone H3]-lysine27 N-dimethyltransferase: Nsd3; [histone H3]-lysine4/36 N-trimethyltransferase SMYD: Smyd1, Smyd2, Smyd3; [histone H3]-lysine79 N-trimethyltransferase: Dot1l; [histone H4]-N-methyl-L-lysine20 N-methyltransferase: Kmt5b (225888), Kmt5c (232811); [histone H3]-lysine27 N-trimethyltransferase EZH2: Ezh2; [histone H3]-lysine9 N-trimethyltransferase PRDM2: Prdm2; [histone H3]-lysine36 N-dimethyltransferase SETMAR: Setmar; [histone H3]-lysine4 N-trimethyltransferase MLL4: Kmt2b; [histone H3]-lysine36 N-dimethyltransferase NSD1: Nsd1; [histone H3]-lysine27 N-trimethyltransferase EZH1: Ezh1; [histone H3]-lysine9 N-trimethyltransferase SETDB2: Gm45935, Setdb2; calmodulin-lysine N-methyltransferase: Camkmt; [histone H3]-lysine4 N-trimethyltransferase PRDM7/9: Prdm9.
  Protein N6,N6-dimethyl-L-lysine <=> Protein N6,N6,N6-trimethyl-L-lysine. S-Adenosyl-L-methionine + Protein N6,N6-dimethyl-L-lysine <=> S-Adenosyl-L-homocysteine + Protein N6,N6,N6-trimethyl-L-lysine (R04867, EC 2.1.1.354, 2.1.1.355, 2.1.1.356, 2.1.1.359, 2.1.1.360, 2.1.1.366, 2.1.1.60). Catalysed by [histone H3]-lysine4 N-trimethyltransferase ASH1L: Ash1l; [histone H3]-lysine4 N-trimethyltransferase MLL1: Kmt2a; [histone H3]-lysine4 N-trimethyltransferase MLL2: Kmt2d; [histone H3]-lysine4 N-trimethyltransferase MLL3: Kmt2c; [histone H3]-lysine4 N-trimethyltransferase MLL5: Kmt2e; [histone H3]-lysine9 N-trimethyltransferase SUV39H: Suv39h1, Suv39h2; [histone H3]-lysine9 N-trimethyltransferase EHMT: Ehmt2, Ehmt1; [histone H3]-N6,N6-dimethyl-lysine9 N-methyltransferase: Setdb1 (84505); [histone H3]-lysine4 N-trimethyltransferase SETD1: Setd1b, Setd1a; [histone H3]-lysine36 N-trimethyltransferase: Setd2; [histone H3]-lysine36 N-dimethyltransferase NSD2: Nsd2; [histone H3]-lysine4 N-dimethyltransferase / [histone H3]-lysine27 N-dimethyltransferase: Nsd3; [histone H3]-lysine4/36 N-trimethyltransferase SMYD: Smyd1, Smyd2, Smyd3; [histone H3]-lysine79 N-trimethyltransferase: Dot1l; [histone H3]-lysine27 N-trimethyltransferase EZH2: Ezh2; [histone H3]-lysine9 N-trimethyltransferase PRDM2: Prdm2; [histone H3]-lysine4 N-trimethyltransferase MLL4: Kmt2b; [histone H3]-lysine36 N-dimethyltransferase NSD1: Nsd1; [histone H3]-lysine27 N-trimethyltransferase EZH1: Ezh1; [histone H3]-lysine9 N-trimethyltransferase SETDB2: Gm45935, Setdb2; calmodulin-lysine N-methyltransferase: Camkmt; [histone H3]-lysine4 N-trimethyltransferase PRDM7/9: Prdm9.
  Glutaminyl-tRNA <=> L-Glutamyl-tRNA(Gln). Glutaminyl-tRNA + L-Glutamate + Orthophosphate + ADP <=> L-Glutamyl-tRNA(Gln) + L-Glutamine + ATP + H2O (R03905, EC 6.3.5.7). Catalysed by aspartyl-tRNA(Asn)/glutamyl-tRNA(Gln) amidotransferase subunit A: Qrsl1 (76563); aspartyl-tRNA(Asn)/glutamyl-tRNA(Gln) amidotransferase subunit B: Gatb (229487); aspartyl-tRNA(Asn)/glutamyl-tRNA(Gln) amidotransferase subunit C: Gatc (384281).
  Chondroitin <=> Dermatan (R04104, EC 5.1.3.19). Catalysed by chondroitin-glucuronate 5-epimerase: Dse (212898), Dsel (319901).
  3-Hydroxyisovaleryl-CoA <=> 3-Methylcrotonyl-CoA. 3-Hydroxyisovaleryl-CoA <=> 3-Methylcrotonyl-CoA + H2O (R04137, EC 4.2.1.17). Catalysed by enoyl-CoA hydratase: Echs1; enoyl-CoA hydratase / 3-hydroxyacyl-CoA dehydrogenase / 3,2-trans-enoyl-CoA isomerase: Ehhadh; enoyl-CoA hydratase / long-chain 3-hydroxyacyl-CoA dehydrogenase: Hadha.
  2-Acyl-1-alkyl-sn-glycero-3-phosphate <=> 1-Alkyl-2-acylglycerol. 2-Acyl-1-alkyl-sn-glycero-3-phosphate + H2O <=> 1-Alkyl-2-acylglycerol + Orthophosphate (R04162, EC 3.1.3.4). Catalysed by phospholipid phosphatase: Plpp1, Plpp2, Plpp3.
  Globoside <=> alpha-D-Galactosyl-(1->4)-beta-D-galactosyl-(1->4)-beta-D-glucosyl-(1<->1)-ceramide. alpha-D-Galactosyl-(1->4)-beta-D-galactosyl-(1->4)-beta-D-glucosyl-(1<->1)-ceramide + N-Acetyl-D-galactosamine <=> Globoside + H2O (R04184, EC 3.2.1.52). Catalysed by hexosaminidase: Hexa, Hexb.
  alpha-D-Galactosyl-(1->4)-beta-D-galactosyl-(1->4)-beta-D-glucosyl-(1<->1)-ceramide <=> Lactosylceramide. alpha-D-Galactosyl-(1->4)-beta-D-galactosyl-(1->4)-beta-D-glucosyl-(1<->1)-ceramide + H2O <=> D-Galactose + Lactosylceramide (R03618, EC 3.2.1.22). Catalysed by alpha-galactosidase: Gla.
  (2S,3S)-3-Hydroxy-2-methylbutanoyl-CoA <=> 2-Methylacetoacetyl-CoA. (2S,3S)-3-Hydroxy-2-methylbutanoyl-CoA + NAD+ <=> 2-Methylacetoacetyl-CoA + NADH + H+ (R04203, EC 1.1.1.178, 1.1.1.35). Catalysed by 3-hydroxyacyl-CoA dehydrogenase: Hadh; enoyl-CoA hydratase / 3-hydroxyacyl-CoA dehydrogenase / 3,2-trans-enoyl-CoA isomerase: Ehhadh; 3-hydroxyacyl-CoA dehydrogenase / 3-hydroxy-2-methylbutyryl-CoA dehydrogenase: Hsd17b10 (15108).
  (2S,3S)-3-Hydroxy-2-methylbutanoyl-CoA <=> 2-Methylbut-2-enoyl-CoA. (2S,3S)-3-Hydroxy-2-methylbutanoyl-CoA <=> 2-Methylbut-2-enoyl-CoA + H2O (R04204, EC 4.2.1.17). Catalysed by enoyl-CoA hydratase: Echs1; enoyl-CoA hydratase / 3-hydroxyacyl-CoA dehydrogenase / 3,2-trans-enoyl-CoA isomerase: Ehhadh; enoyl-CoA hydratase / long-chain 3-hydroxyacyl-CoA dehydrogenase: Hadha.
  2-Methylbut-2-enoyl-CoA <=> (S)-2-Methylbutanoyl-CoA. (S)-2-Methylbutanoyl-CoA + Acceptor <=> 2-Methylbut-2-enoyl-CoA + Reduced acceptor (R03172, EC 1.3.8.1, 1.3.8.5, 1.3.8.7). Catalysed by butyryl-CoA dehydrogenase: Acads; acyl-CoA dehydrogenase: Acadm; short-chain 2-methylacyl-CoA dehydrogenase: Acadsb.
  2-Aminoethylphosphonate <=> CMP-2-aminoethylphosphonate. CTP + 2-Aminoethylphosphonate <=> Diphosphate + CMP-2-aminoethylphosphonate (R04247, EC 2.7.7.14). Catalysed by ethanolamine-phosphate cytidylyltransferase: Pcyt2.
  CMP-2-aminoethylphosphonate <=> Diacylglyceryl-2-aminoethylphosphonate. CMP-2-aminoethylphosphonate + 1,2-Diacyl-sn-glycerol <=> CMP + Diacylglyceryl-2-aminoethylphosphonate (R04920, EC 2.7.8.1). Catalysed by ethanolaminephosphotransferase: Selenoi; choline/ethanolamine phosphotransferase: Cept1.
  trans-3-Hydroxy-L-proline <=> 1-Pyrroline-2-carboxylate. trans-3-Hydroxy-L-proline <=> 1-Pyrroline-2-carboxylate + H2O (R04374, EC 4.2.1.77). Catalysed by trans-L-3-hydroxyproline dehydratase: L3hypdh (67217).
  1-(1-Alkenyl)-sn-glycero-3-phosphoethanolamine <=> O-1-Alk-1-enyl-2-acyl-sn-glycero-3-phosphoethanolamine. Acyl-CoA + 1-(1-Alkenyl)-sn-glycero-3-phosphoethanolamine <=> CoA + O-1-Alk-1-enyl-2-acyl-sn-glycero-3-phosphoethanolamine (R04413, EC 2.3.1.121). Catalysed by lysophospholipid acyltransferase: Lpcat4.
  O-1-Alk-1-enyl-2-acyl-sn-glycero-3-phosphoethanolamine <=> 1-Alkyl-2-acylglycerophosphoethanolamine. 1-Alkyl-2-acylglycerophosphoethanolamine + 2 Ferrocytochrome b5 + Oxygen + 2 H+ <=> O-1-Alk-1-enyl-2-acyl-sn-glycero-3-phosphoethanolamine + 2 Ferricytochrome b5 + 2 H2O (R04571, EC 1.14.19.77). Catalysed by plasmanylethanolamine desaturase: Peds1 (407243).
  O-1-Alk-1-enyl-2-acyl-sn-glycero-3-phosphoethanolamine <=> 1-Alkenyl-2-acylglycerol. O-1-Alk-1-enyl-2-acyl-sn-glycero-3-phosphoethanolamine + CMP <=> 1-Alkenyl-2-acylglycerol + CDP-ethanolamine (R07384, EC 2.7.8.1). Catalysed by ethanolaminephosphotransferase: Selenoi; choline/ethanolamine phosphotransferase: Cept1.
  O-1-Alk-1-enyl-2-acyl-sn-glycero-3-phosphoethanolamine <=> 2-Acyl-1-(1-alkenyl)-sn-glycero-3-phosphate. O-1-Alk-1-enyl-2-acyl-sn-glycero-3-phosphoethanolamine + H2O <=> 2-Acyl-1-(1-alkenyl)-sn-glycero-3-phosphate + Ethanolamine (R07385, EC 3.1.4.4). Catalysed by phospholipase D1/2: Pld1, Pld2; phospholipase D3/4: Pld4, Pld3.
  Phosphatidylinositol-3,4,5-trisphosphate <=> 1-Phosphatidyl-D-myo-inositol 4,5-bisphosphate. Phosphatidylinositol-3,4,5-trisphosphate + H2O <=> 1-Phosphatidyl-D-myo-inositol 4,5-bisphosphate + Orthophosphate (R04513, EC 3.1.3.67). Catalysed by phosphatidylinositol-3,4,5-trisphosphate 3-phosphatase and dual-specificity protein phosphatase PTEN: Pten.
  Phosphatidylinositol-3,4,5-trisphosphate <=> 1-Phosphatidyl-D-myo-inositol 4,5-bisphosphate. ATP + 1-Phosphatidyl-D-myo-inositol 4,5-bisphosphate <=> ADP + Phosphatidylinositol-3,4,5-trisphosphate (R04545, EC 2.7.1.153). Catalysed by phosphatidylinositol-4,5-bisphosphate 3-kinase catalytic subunit alpha/beta/delta: Pik3ca (18706), Pik3cd (18707), Pik3cg (30955), Pik3cb (74769).
  D-Galactosyl-N-acetyl-D-galactosaminyl-(N-acetylneuraminyl)-D-galactosyl-D-glucosylceramide <=> N-Acetyl-D-galactosaminyl-(N-acetylneuraminyl)-D-galactosyl-D-glucosylceramide. D-Galactosyl-N-acetyl-D-galactosaminyl-(N-acetylneuraminyl)-D-galactosyl-D-glucosylceramide + H2O <=> N-Acetyl-D-galactosaminyl-(N-acetylneuraminyl)-D-galactosyl-D-glucosylceramide + D-Galactose (R04633, EC 3.2.1.23). Catalysed by beta-galactosidase: Glb1.
  N-Acetyl-D-galactosaminyl-(N-acetylneuraminyl)-D-galactosyl-D-glucosylceramide <=> GM3. N-Acetyl-D-galactosaminyl-(N-acetylneuraminyl)-D-galactosyl-D-glucosylceramide + H2O <=> GM3 + N-Acetyl-D-galactosamine (R04586, EC 3.2.1.52). Catalysed by hexosaminidase: Hexa, Hexb.
  GM3 <=> Lactosylceramide. Lactosylceramide + N-Acetylneuraminate <=> GM3 + H2O (R03491, EC 3.2.1.18). Catalysed by sialidase-1: Neu1; sialidase-2/3/4: Neu2, Neu4, Neu3.
  17alpha,21-Dihydroxy-5beta-pregnane-3,11,20-trione <=> Cortisone. 17alpha,21-Dihydroxy-5beta-pregnane-3,11,20-trione + NADP+ <=> Cortisone + NADPH + H+ (R02893, EC 1.3.1.3). Catalysed by 3-oxo-5-beta-steroid 4-dehydrogenase: Akr1d1.
  Dihydrocortisol <=> Cortisol. Dihydrocortisol + NADP+ <=> Cortisol + NADPH + H+ (R02841, EC 1.3.1.3). Catalysed by 3-oxo-5-beta-steroid 4-dehydrogenase: Akr1d1.
  21-Deoxycortisol <=> 11beta-Hydroxyprogesterone. 21-Deoxycortisol + [Oxidized NADPH---hemoprotein reductase] + H2O <=> 11beta-Hydroxyprogesterone + [Reduced NADPH---hemoprotein reductase] + Oxygen (R04852, EC 1.14.14.19). Catalysed by steroid 17alpha-monooxygenase / 17alpha-hydroxyprogesterone deacetylase: Cyp17a1.
  5-Hydroxyindoleacetaldehyde <=> 5-Hydroxyindoleacetate. 5-Hydroxyindoleacetaldehyde + NAD+ + H2O <=> 5-Hydroxyindoleacetate + H+ + NADH (R04903, EC 1.2.1.3). Catalysed by aldehyde dehydrogenase (NAD+): Aldh2, Aldh3a2, Aldh1b1; aldehyde dehydrogenase family 9 member A1: Aldh9a1; aldehyde dehydrogenase family 7 member A1: Aldh7a1.
  5-Hydroxyindoleacetaldehyde <=> 5-Hydroxyindoleacetate. 5-Hydroxyindoleacetaldehyde + Oxygen + H2O <=> 5-Hydroxyindoleacetate + Hydrogen peroxide (R04904, EC 1.2.3.1). Catalysed by aldehyde oxidase: Aox1, Aox2, Aox3, Aox4.
  5-Hydroxykynurenamine <=> 4,6-Dihydroxyquinoline. 5-Hydroxykynurenamine + H2O + Oxygen <=> 4,6-Dihydroxyquinoline + Ammonia + Hydrogen peroxide + H2O (R04908, EC 1.4.3.4). Catalysed by monoamine oxidase: Maob, Maoa.
  5-Hydroxykynurenamine <=> 5-Hydroxykynurenine. 5-Hydroxykynurenamine + CO2 <=> 5-Hydroxykynurenine (R04909, EC 4.1.1.28). Catalysed by aromatic-L-amino-acid/L-tryptophan decarboxylase: Ddc.
  Se-Methyl-L-selenocysteine <=> Methaneselenol. Se-Methyl-L-selenocysteine + H2O <=> Pyruvate + Ammonia + Methaneselenol (R09366, EC 4.4.1.1, 4.4.1.13). Catalysed by kynurenine---oxoglutarate transaminase / cysteine-S-conjugate beta-lyase / glutamine---phenylpyruvate transaminase: Kyat3, Kyat1; cystathionine gamma-lyase: Cth.
  L-Selenocystathionine <=> Selenohomocysteine. L-Selenocystathionine + H2O <=> Selenohomocysteine + Ammonia + Pyruvate (R04941, EC 4.4.1.13). Catalysed by kynurenine---oxoglutarate transaminase / cysteine-S-conjugate beta-lyase / glutamine---phenylpyruvate transaminase: Kyat3, Kyat1.
  Selenohomocysteine <=> L-Selenomethionine. Selenohomocysteine + 5-Methyltetrahydropteroyltri-L-glutamate <=> L-Selenomethionine + Tetrahydropteroyltri-L-glutamate (R09365, EC 2.1.1.13). Catalysed by 5-methyltetrahydrofolate--homocysteine methyltransferase: Mtr.
  L-Selenomethionine <=> Methaneselenol. L-Selenomethionine + H2O <=> Methaneselenol + Ammonia + 2-Oxobutanoate (R04770, EC 4.4.1.1). Catalysed by cystathionine gamma-lyase: Cth.
  L-Selenomethionine <=> Selenomethionyl-tRNA(Met). ATP + L-Selenomethionine + tRNA(Met) <=> AMP + Diphosphate + Selenomethionyl-tRNA(Met) (R04773, EC 6.1.1.10). Catalysed by methionyl-tRNA synthetase: Mars2 (212679), Mars1 (216443).
  D-Urobilinogen <=> Bilirubin beta-diglucuronide. Bilirubin beta-diglucuronide + 2 H2O + 3 Reduced acceptor <=> D-Urobilinogen + 2 D-Glucuronate + 3 Acceptor (R04979, EC 3.2.1.31). Catalysed by beta-glucuronidase: Gusb.
  GA1 <=> GA2. GA1 + H2O <=> GA2 + D-Galactose (R05112, EC 3.2.1.23). Catalysed by beta-galactosidase: Glb1.
  GA2 <=> Lactosylceramide. GA2 + H2O <=> Lactosylceramide + N-Acetyl-D-galactosamine (R03492, EC 3.2.1.52). Catalysed by hexosaminidase: Hexa, Hexb.
  trans-3-Chloroacrylic acid <=> trans-3-Chloroallyl aldehyde. trans-3-Chloroallyl aldehyde + H2O <=> trans-3-Chloroacrylic acid + 2 H+ (R05237, EC 1.2.1.3). Catalysed by aldehyde dehydrogenase (NAD+): Aldh2, Aldh3a2, Aldh1b1.
  trans-3-Chloroallyl aldehyde <=> trans-3-Chloro-2-propene-1-ol. trans-3-Chloro-2-propene-1-ol + NAD+ <=> trans-3-Chloroallyl aldehyde + NADH + H+ (R05233, EC 1.1.1.1). Catalysed by S-(hydroxymethyl)glutathione dehydrogenase / alcohol dehydrogenase: Adh5.
  cis-3-Chloroacrylic acid <=> cis-3-Chloroallyl aldehyde. cis-3-Chloroallyl aldehyde + H2O <=> cis-3-Chloroacrylic acid + 2 H+ (R05238, EC 1.2.1.3). Catalysed by aldehyde dehydrogenase (NAD+): Aldh2, Aldh3a2, Aldh1b1.
  cis-3-Chloroallyl aldehyde <=> cis-3-Chloro-2-propene-1-ol. cis-3-Chloro-2-propene-1-ol + NAD+ <=> cis-3-Chloroallyl aldehyde + NADH + H+ (R05234, EC 1.1.1.1). Catalysed by S-(hydroxymethyl)glutathione dehydrogenase / alcohol dehydrogenase: Adh5.
  Chloroacetic acid <=> Chloroacetaldehyde. Chloroacetaldehyde + NAD+ + H2O <=> Chloroacetic acid + NADH + H+ (R05286, EC 1.2.1.3). Catalysed by aldehyde dehydrogenase (NAD+): Aldh2, Aldh3a2, Aldh1b1.
  Reduced riboflavin <=> Riboflavin. Reduced riboflavin + NADP+ <=> Riboflavin + NADPH + H+ (R05707, EC 1.5.1.30). Catalysed by biliverdin reductase / flavin reductase: Blvrb.
  1-Phosphatidyl-1D-myo-inositol 3,5-bisphosphate <=> 1-Phosphatidyl-1D-myo-inositol 3-phosphate. ATP + 1-Phosphatidyl-1D-myo-inositol 3-phosphate <=> ADP + 1-Phosphatidyl-1D-myo-inositol 3,5-bisphosphate (R05802, EC 2.7.1.150). Catalysed by 1-phosphatidylinositol-3-phosphate 5-kinase: Pikfyve (18711).
  Sialyl-Tn antigen <=> Tn antigen. CMP-N-acetylneuraminate + Tn antigen <=> CMP + Sialyl-Tn antigen (R05911, EC 2.4.3.3). Catalysed by alpha-N-acetylgalactosaminide alpha-2,6-sialyltransferase (sialyltransferase 7A): St6galnac1.
  GT1aalpha <=> GD1a. CMP-N-acetylneuraminate + GD1a <=> CMP + GT1aalpha (R05945). Catalysed by N-acetylgalactosaminide alpha-2,6-sialyltransferase (sialyltransferase 7F): St6galnac6 (50935).
  GQ1balpha <=> GT1b. CMP-N-acetylneuraminate + GT1b <=> CMP + GQ1balpha (R05951). Catalysed by N-acetylgalactosaminide alpha-2,6-sialyltransferase (sialyltransferase 7F): St6galnac6.
  GD1a <=> GM1b. CMP-N-acetylneuraminate + GM1b <=> CMP + GD1a (R05959, EC 2.4.3.7). Catalysed by N-acetylgalactosaminide alpha-2,6-sialyltransferase (sialyltransferase 7C): St6galnac3; N-acetylgalactosaminide alpha-2,6-sialyltransferase (sialyltransferase 7D): St6galnac4; N-acetylgalactosaminide alpha-2,6-sialyltransferase (sialyltransferase 7E): St6galnac5 (26938); N-acetylgalactosaminide alpha-2,6-sialyltransferase (sialyltransferase 7F): St6galnac6.
  Forssman antigen <=> Globoside. UDP-N-acetyl-D-galactosamine + Globoside <=> UDP + Forssman antigen (R05965, EC 2.4.1.88). Catalysed by globoside alpha-N-acetylgalactosaminyltransferase: Gbgt1.
  Forssman antigen <=> Globoside. H2O + Forssman antigen <=> N-Acetyl-D-galactosamine + Globoside (R05966, EC 3.2.1.49). Catalysed by alpha-N-acetylgalactosaminidase: Naga (17939).
  Globo-H <=> Galactosylgloboside. GDP-L-fucose + Galactosylgloboside <=> GDP + Globo-H (R05968, EC 2.4.1.69). Catalysed by galactoside 2-L-fucosyltransferase 1/2: Fut1, Fut2, Fut2b.
  Sialyl-3-paragloboside <=> IV3NeuAc,III3Fuc-nLc4Cer. GDP-L-fucose + Sialyl-3-paragloboside <=> GDP + IV3NeuAc,III3Fuc-nLc4Cer (R06075, EC 2.4.1.-). Catalysed by galactoside alpha-1,3-fucosyltransferase 4: Fut4; galactoside alpha-1,3-fucosyltransferase 7: Fut7 (14347).
  Type IA glycolipid <=> IV2Fuc-Lc4Cer. UDP-N-acetyl-D-galactosamine + IV2Fuc-Lc4Cer <=> UDP + Type IA glycolipid (R06167, EC 2.4.1.40). Catalysed by histo-blood group ABO system transferase: Abo.
  L-Allothreonine <=> Glycine. L-Allothreonine <=> Glycine + Acetaldehyde (R06171, EC 4.1.2.48). Catalysed by threonine aldolase: Tha1.
  Type II A antigen <=> IV2Fuc-nLc4Cer. UDP-N-acetyl-D-galactosamine + IV2Fuc-nLc4Cer <=> UDP + Type II A antigen (R06187, EC 2.4.1.40). Catalysed by histo-blood group ABO system transferase: Abo.
  Gal-TypeIIA glycolipid <=> Type IIIH glycolipid. GDP-L-fucose + Gal-TypeIIA glycolipid <=> GDP + Type IIIH glycolipid (R06031, EC 2.4.1.69). Catalysed by galactoside 2-L-fucosyltransferase 1/2: Fut1, Fut2, Fut2b.
  Type IIIH glycolipid <=> Type IIIA glycolipid. UDP-N-acetyl-D-galactosamine + Type IIIH glycolipid <=> UDP + Type IIIA glycolipid (R06197, EC 2.4.1.40). Catalysed by histo-blood group ABO system transferase: Abo.
  20-HETE <=> Arachidonate. Arachidonate + [Reduced NADPH---hemoprotein reductase] + Oxygen <=> 20-HETE + [Oxidized NADPH---hemoprotein reductase] + H2O (R07041, EC 1.14.14.80). Catalysed by long-chain fatty acid omega-monooxygenase: Cyp2u1 (71519); long-chain fatty acid omega-monooxygenase: Cyp4a32, Cyp4a10, Cyp4a12b, Cyp4a14, Cyp4a29, Cyp4a12a, Cyp4a30b, Cyp4a31.
  11H-14,15-EETA <=> 15(S)-HPETE. 15(S)-HPETE <=> 11H-14,15-EETA (R07043, EC 1.14.14.1). Catalysed by cytochrome P450 family 2 subfamily C: Cyp2c69, Cyp2c50, Cyp2c29, Cyp2c37, Cyp2c38, Cyp2c39, Cyp2c40, Cyp2c70, Cyp2c23, Cyp2c54, Cyp2c68, Cyp2c67, Cyp2c66, Cyp2c55, Cyp2c65; cytochrome P450 family 2 subfamily J: Cyp2j11, Cyp2j5, Cyp2j6, Cyp2j13, Cyp2j12, Cyp2j7, Cyp2j8, Cyp2j9.
  15(S)-HPETE <=> Arachidonate. Arachidonate + Oxygen <=> 15(S)-HPETE (R01593, EC 1.13.11.33). Catalysed by arachidonate 15-lipoxygenase: Alox15; arachidonate 15-lipoxygenase (second type) / 8-lipoxygenase (S-type): Alox8.
  15(S)-HPETE <=> (15S)-15-Hydroxy-5,8,11-cis-13-trans-eicosatetraenoate. 2 Glutathione + 15(S)-HPETE <=> Glutathione disulfide + (15S)-15-Hydroxy-5,8,11-cis-13-trans-eicosatetraenoate + H2O (R07035, EC 1.11.1.12). Catalysed by phospholipid-hydroperoxide glutathione peroxidase: Gpx4.
  15(S)-HPETE <=> 15H-11,12-EETA (R07042, EC 1.14.14.1). Catalysed by cytochrome P450 family 2 subfamily C: Cyp2c69, Cyp2c50, Cyp2c29, Cyp2c37, Cyp2c38, Cyp2c39, Cyp2c40, Cyp2c70, Cyp2c23, Cyp2c54, Cyp2c68, Cyp2c67, Cyp2c66, Cyp2c55, Cyp2c65; cytochrome P450 family 2 subfamily J: Cyp2j11, Cyp2j5, Cyp2j6, Cyp2j13, Cyp2j12, Cyp2j7, Cyp2j8, Cyp2j9.
  15H-11,12-EETA <=> 11,12,15-THETA. 15H-11,12-EETA + H2O <=> 11,12,15-THETA (R07044, EC 1.14.14.1). Catalysed by cytochrome P450 family 2 subfamily J: Cyp2j11, Cyp2j5, Cyp2j6, Cyp2j13, Cyp2j12, Cyp2j7, Cyp2j8, Cyp2j9.
  11H-14,15-EETA <=> 11,14,15-THETA. 11H-14,15-EETA + H2O <=> 11,14,15-THETA (R07045, EC 1.14.14.1). Catalysed by cytochrome P450 family 2 subfamily J: Cyp2j11, Cyp2j5, Cyp2j6, Cyp2j13, Cyp2j12, Cyp2j7, Cyp2j8, Cyp2j9.
  19(S)-HETE <=> Arachidonate. Arachidonate + [Reduced NADPH---hemoprotein reductase] + Oxygen <=> 19(S)-HETE + [Oxidized NADPH---hemoprotein reductase] + H2O (R07046, EC 1.14.14.1, 1.14.14.80, 1.14.14.-). Catalysed by cytochrome P450 family 2 subfamily E1: Cyp2e1 (13106); cytochrome P450 family 2 subfamily J: Cyp2j11, Cyp2j5, Cyp2j6, Cyp2j13, Cyp2j12, Cyp2j7, Cyp2j8, Cyp2j9; long-chain fatty acid omega-monooxygenase: Cyp2u1; long-chain fatty acid omega-monooxygenase: Cyp4a32, Cyp4a10, Cyp4a12b, Cyp4a14, Cyp4a29, Cyp4a12a, Cyp4a30b, Cyp4a31.
  9(10)-EpOME <=> Linoleate. Linoleate + Oxygen + NADPH + H+ <=> 9(10)-EpOME + NADP+ + H2O (R07055, EC 1.14.14.1, 1.14.14.-). Catalysed by cytochrome P450 family 1 subfamily A2: Cyp1a2; cytochrome P450 family 2 subfamily C: Cyp2c69, Cyp2c50, Cyp2c29, Cyp2c37, Cyp2c38, Cyp2c39, Cyp2c40, Cyp2c70, Cyp2c23, Cyp2c54, Cyp2c68, Cyp2c67, Cyp2c66, Cyp2c55, Cyp2c65; cytochrome P450 family 2 subfamily E1: Cyp2e1; cytochrome P450 family 2 subfamily J: Cyp2j11, Cyp2j5, Cyp2j6, Cyp2j13, Cyp2j12, Cyp2j7, Cyp2j8, Cyp2j9; cytochrome P450 family 3 subfamily A: Cyp3a41b, Cyp3a59, Cyp3a11, Cyp3a13, Cyp3a16, Cyp3a44, Cyp3a41a, Cyp3a25, Cyp3a57.
  12(13)-EpOME <=> Linoleate. Linoleate + Oxygen + NADPH + H+ <=> 12(13)-EpOME + NADP+ + H2O (R07056, EC 1.14.14.1, 1.14.14.-). Catalysed by cytochrome P450 family 1 subfamily A2: Cyp1a2; cytochrome P450 family 2 subfamily C: Cyp2c69, Cyp2c50, Cyp2c29, Cyp2c37, Cyp2c38, Cyp2c39, Cyp2c40, Cyp2c70, Cyp2c23, Cyp2c54, Cyp2c68, Cyp2c67, Cyp2c66, Cyp2c55, Cyp2c65; cytochrome P450 family 2 subfamily E1: Cyp2e1; cytochrome P450 family 2 subfamily J: Cyp2j11, Cyp2j5, Cyp2j6, Cyp2j13, Cyp2j12, Cyp2j7, Cyp2j8, Cyp2j9; cytochrome P450 family 3 subfamily A: Cyp3a41b, Cyp3a59, Cyp3a11, Cyp3a13, Cyp3a16, Cyp3a44, Cyp3a41a, Cyp3a25, Cyp3a57.
  1-(1-Alkenyl)-sn-glycero-3-phosphoethanolamine <=> O-1-Alk-1-enyl-2-acyl-sn-glycero-3-phosphoethanolamine. O-1-Alk-1-enyl-2-acyl-sn-glycero-3-phosphoethanolamine + H2O <=> 1-(1-Alkenyl)-sn-glycero-3-phosphoethanolamine + Carboxylate (R07379, EC 3.1.1.4). Catalysed by secretory phospholipase A2: Pla2g1b, Pla2g2a, Pla2g2c, Pla2g2d, Pla2g5, Pla2g3, Pla2g10, Pla2g2e, Pla2g2f, Pla2g12a, Pla2g12b; phospholipase B1, membrane-associated: Plb1; cytosolic phospholipase A2: Pla2g4a, Pla2g4b, Pla2g4c, Pla2g4f, Pla2g4e, Pla2g4d; calcium-independent phospholipase A2: Pla2g6; HRAS-like suppressor 3: Plaat3.
  1-(1-Alkenyl)-sn-glycero-3-phosphoethanolamine <=> 1-(1-Alkenyl)-sn-glycerol. 1-(1-Alkenyl)-sn-glycero-3-phosphoethanolamine + H2O <=> 1-(1-Alkenyl)-sn-glycerol + Ethanolamine phosphate (R07380, EC 3.1.4.-). Catalysed by ectonucleotide pyrophosphatase/phosphodiesterase family member 6: Enpp6 (320981).
  1-(1-Alkenyl)-sn-glycero-3-phosphoethanolamine <=> 1-(1-Alkenyl)-sn-glycero-3-phosphate. 1-(1-Alkenyl)-sn-glycero-3-phosphoethanolamine + H2O <=> 1-(1-Alkenyl)-sn-glycero-3-phosphate + Ethanolamine (R07388, EC 3.1.4.39). Catalysed by ectonucleotide pyrophosphatase/phosphodiesterase family member 2: Enpp2 (18606); lysophospholipase D: Gdpd1 (66569), Gdpd3 (68616).
  (R)-Lipoate <=> Lipoyl-AMP. ATP + (R)-Lipoate <=> Diphosphate + Lipoyl-AMP (R07770, EC 6.3.1.20). Catalysed by medium-chain acyl-CoA ligase / lipoate-activating enzyme: Acsm1.
  9-cis-Retinol <=> 9-cis-Retinal. 9-cis-Retinol + NAD+ <=> 9-cis-Retinal + NADH + H+ (R08382, EC 1.1.1.315). Catalysed by 11-cis-retinol dehydrogenase / 3alpha-hydroxysteroid dehydrogenase: Rdh5.
  9-cis-Retinal <=> 9-cis-Retinoic acid. 9-cis-Retinal + Oxygen + H2O <=> 9-cis-Retinoic acid + Hydrogen peroxide (R08384, EC 1.2.3.1). Catalysed by aldehyde oxidase: Aox1, Aox2, Aox3, Aox4.
  9-cis-Retinal <=> 9-cis-Retinoic acid. 9-cis-Retinal + NAD+ + H2O <=> 9-cis-Retinoic acid + NADH + H+ (R08385, EC 1.2.1.36). Catalysed by retinal dehydrogenase: Aldh1a1, Aldh1a2, Aldh1a7, Aldh1a3.
  9-cis-Retinol <=> 9-cis-Retinal. 9-cis-Retinol + NADP+ <=> 9-cis-Retinal + NADPH + H+ (R08383, EC 1.1.1.-). Catalysed by dehydrogenase/reductase SDR family member 4: Dhrs4; retinol dehydrogenase 11: Rdh11; retinol dehydrogenase 12: Rdh12.
  Allopregnanolone <=> 5alpha-Pregnane-3alpha,17alpha-diol-20-one. Allopregnanolone + [Reduced NADPH---hemoprotein reductase] + Oxygen <=> 5alpha-Pregnane-3alpha,17alpha-diol-20-one + [Oxidized NADPH---hemoprotein reductase] + H2O (R13213, EC 1.14.14.19). Catalysed by steroid 17alpha-monooxygenase / 17alpha-hydroxyprogesterone deacetylase: Cyp17a1.

This pathway is Metabolic pathways - Mus musculus (house mouse).
KEGG pathway mmu01100
